Purine metabolism in Homo sapiens
Subsystem of model_modified (SysBioChalmers/EnzymeConstrained_humanModels), a genome-scale metabolic model of Homo sapiens. It holds 86 reactions and 94 genes.

- ADP + H2O => AMP + H+ + Pi in the cytosol. HMR_3998 (EC 3.6.1.5, 3.6.1.6), encoded by ENTPD1 or ENTPD3 or CANT1 or ENTPD5 or ENTPD4 or ENTPD6. PMID 11278936.
- ATP => cAMP + PPi in the cytosol. HMR_4000 (EC 4.6.1.1, 4.6.1.2), encoded by ADCY7 or ADCY3 or NPR2 or ADCY9 or ADCY6. PMID 10966920, 15659711.
- cAMP + H2O => AMP + H+ in the cytosol. HMR_4014 (EC 3.1.4.17), encoded by PDE4A or PDE8A or ENSG00000112541 or IL18BP or PDE5A or PDE1C or PDE6D or PDE6G or PDE2A or PDE7A. PMID 10441464, 11368177, 14604994, 17324123, 3007144.
- 2 ADP <=> AMP + ATP in the cytosol. HMR_4002 (EC 2.7.4.3), encoded by AK2 or AK6 or AK1 or AK7 or AK3 or AK5 or AK9 or AK4 or TAF9. PMID 16798851, 1969292, 211388, 6182143, 6244157.
- 2 ADP <=> AMP + ATP in the mitochondria. HMR_4004 (EC 2.7.4.3), encoded by AK2 or AK6 or AK1 or AK7 or AK3 or AK5 or AK9 or AK4 or TAF9. PMID 16798851, 1969292, 211388, 6182143, 6244157.
- AMP + H2O => adenosine + Pi in the cytosol. HMR_4010 (EC 3.1.3.5), encoded by NT5C2 or NT5C3A or NT5C or NT5E or NT5C3B or RBAK or NT5M. PMID 1550832.
- adenosine + ATP => ADP + AMP + H+ in the cytosol. HMR_4012 (EC 2.7.1.20, 2.7.1.74), encoded by ADK or DCK. PMID 132087, 3030413, 6315069.
- adenosine + H2O => inosine + NH3 in the cytosol. HMR_4481 (EC 3.5.4.4), encoded by ADA. PMID 15016824.
- inosine + Pi <=> hypoxanthine + ribose-1-phosphate in the cytosol. HMR_4574 (EC 2.4.2.1), encoded by PNP. PMID 2301, 37803.
- IMP + PPi <=> hypoxanthine + PRPP in the cytosol. HMR_4418 (EC 2.4.2.8), encoded by HPRT1. PMID 16861950.
- 2-deoxy-D-ribose-1-phosphate + hypoxanthine <=> deoxyinosine + Pi in the cytosol. HMR_4709 (EC 2.4.2.1, 2.4.2.4), encoded by TYMP or PNP. PMID 2301, 37803.
- AMP + PPi <=> adenine + PRPP in the cytosol. HMR_4085 (EC 2.4.2.7), encoded by APRT. PMID 6778226, 692402.
- 2-deoxy-D-ribose-1-phosphate + adenine <=> deoxyadenosine + Pi in the cytosol. HMR_4695 (EC 2.4.2.1, 2.4.2.4), encoded by TYMP or PNP. PMID 2301, 37803.
- deoxyadenosine + H2O => deoxyinosine + NH3 in the cytosol. HMR_4694 (EC 3.5.4.4), encoded by ADA. PMID 12381379, 4625871, 9388.
- glutamine + H2O + PRPP => 5-phosphoribosylamine + glutamate + PPi in the cytosol. HMR_4406 (EC 2.4.2.14), encoded by PPAT. PMID 447621, 8380692.
- 5-phosphoribosylamine + ATP + glycine => ADP + GAR + H+ + Pi in the cytosol. HMR_4799 (EC 6.3.4.13), encoded by GART. PMID 8299947.
- GMP + PPi <=> guanine + PRPP in the cytosol. HMR_4452 (EC 2.4.2.8), encoded by HPRT1. PMID 15178494, 17081813, 7402756.
- 2-deoxy-D-ribose-1-phosphate + guanine <=> deoxyguanosine + Pi in the cytosol. HMR_4603 (EC 2.4.2.1, 2.4.2.4), encoded by TYMP or PNP. PMID 2301, 37803.
- ATP + deoxyguanosine => ADP + dGMP + H+ in the cytosol. HMR_4600 (EC 2.7.1.113), encoded by DGUOK. PMID 15748706.
- dGMP + H2O => deoxyguanosine + Pi in the cytosol. HMR_4602 (EC 3.1.3.5), encoded by NT5C2 or NT5C3A or NT5C or NT5E or NT5C3B or RBAK or NT5M. PMID 11690631, 17405878, 6284244, 7999131.
- ADP + dGDP <=> ATP + dGMP in the cytosol. HMR_5353 (EC 2.7.4.8), encoded by GUK1. PMID 164875, 211390, 3024975, 4307347, 5552394.
- guanosine + Pi <=> guanine + ribose-1-phosphate in the cytosol. HMR_4651 (EC 2.4.2.15, 2.4.2.1), encoded by PNP. PMID 2301, 37803.
- Pi + xanthosine <=> ribose-1-phosphate + xanthine in the cytosol. HMR_4663 (EC 2.4.2.1), encoded by PNP. PMID 2301, 37803.
- PRPP + xanthine => PPi + xanthosine-5-phosphate in the cytosol. HMR_4664 (EC 2.4.2.22), encoded by HPRT1.
- ATP + glutamine + H2O + xanthosine-5-phosphate => AMP + glutamate + GMP + 2 H+ + PPi in the cytosol. HMR_4046 (EC 6.3.5.2), encoded by GMPS. PMID 3436958, 6260205, 8089153.
- ADP + GDP <=> ATP + GMP in the cytosol. HMR_4020 (EC 2.7.4.8), encoded by GUK1. PMID 8663313.
- GMP + H+ + NADPH => IMP + NADP+ + NH3 in the cytosol. HMR_4419 (EC 1.7.1.7), encoded by GMPR2 or GMPR. PMID 12009299, 12669231.
- FAICAR <=> H2O + IMP in the cytosol. HMR_4038 (EC 3.5.4.10), encoded by ATIC. PMID 8567683, 9332377.
- H2O + IMP + NAD+ => H+ + NADH + xanthosine-5-phosphate in the cytosol. HMR_4040 (EC 1.1.1.205), encoded by IMPDH1 or IMPDH2. PMID 4371273.
- ATP + NH3 + xanthosine-5-phosphate => AMP + GMP + H+ + PPi in the cytosol. HMR_4453 (EC 6.3.4.1), encoded by GMPS. PMID 6260205, 6698284, 7559506, 7706277, 8089153.
- GMP + H2O => guanosine + Pi in the cytosol. HMR_4449 (EC 3.1.3.5), encoded by NT5C2 or NT5C3A or NT5C or NT5E or NT5C3B or RBAK or NT5M. PMID 10899995.
- H2O + xanthosine-5-phosphate => Pi + xanthosine in the cytosol. HMR_4705 (EC 3.1.3.5), encoded by NT5C2 or NT5C3A or NT5C or NT5E or NT5C3B or RBAK or NT5M. PMID 11690631, 17405878, 6284244, 7999131.
- aspartate + GTP + IMP => adenylosuccinate + GDP + 2 H+ + Pi in the cytosol. HMR_4042 (EC 6.3.4.4), encoded by ADSS2 or ADSS1. PMID 1592113.
- AMP + fumarate <=> adenylosuccinate in the cytosol. HMR_4412 (EC 4.3.2.2), encoded by TNRC6B or ADSL. PMID 1872474.
- H2O + IMP => inosine + Pi in the cytosol. HMR_4417 (EC 3.1.3.5), encoded by NT5C2 or NT5C3A or NT5C or NT5E or NT5C3B or RBAK or NT5M. PMID 11690631, 7999131.
- AMP + H2O => adenosine + Pi in the extracellular. HMR_4081 (EC 3.1.3.5), encoded by NT5C2 or NT5C3A or NT5C or NT5E or NT5C3B or RBAK or NT5M. PMID 1550832.
- adenosine + H2O => inosine + NH3 in the extracellular. HMR_4482 (EC 3.5.4.4), encoded by ADA. PMID 15016824.
- AMP + H2O => adenosine + Pi in the mitochondria. HMR_4082 (EC 3.1.3.5), encoded by NT5C2 or NT5C3A or NT5C or NT5E or NT5C3B or RBAK or NT5M. PMID 1550832.
- GTP => cGMP + PPi in the cytosol. HMR_4022 (EC 4.6.1.1, 4.6.1.2), encoded by ADCY7 or ADCY3 or NPR2 or ADCY9 or ADCY6. PMID 11952099.
- cGMP + H2O => GMP + H+ in the cytosol. HMR_4048 (EC 3.1.4.17, 3.1.4.35), encoded by PDE4A or PDE8A or ENSG00000112541 or IL18BP or PDE5A or PDE1C or PDE6D or PDE6G or PDE2A or PDE7A. PMID 14604994.
- AMP + H2O => IMP + NH3 in the cytosol. HMR_4080 (EC 3.5.4.17, 3.5.4.6), encoded by AMPD2 or AMPD3. PMID 12482028, 7034783.
- AMP + PPi <=> adenine + PRPP in the extracellular. HMR_4086 (EC 2.4.2.7), encoded by APRT. PMID 6778226, 692402.
- GDP + H2O => GMP + H+ + Pi in the extracellular. HMR_4134 (EC 3.6.1.5, 3.6.1.6, 3.6.1.42), encoded by ENTPD1 or ENTPD3 or CANT1 or ENTPD5 or ENTPD4 or ENTPD6. PMID 8529670.
- GMP + H2O => guanosine + Pi in the extracellular. HMR_4450 (EC 3.1.3.5), encoded by NT5C2 or NT5C3A or NT5C or NT5E or NT5C3B or RBAK or NT5M. PMID 10899995.
- ADP + GDP <=> ATP + GMP in the mitochondria. HMR_4135 (EC 2.7.4.8), encoded by GUK1. PMID 8663313.
- ADP + GMP + H+ => ATP + guanosine in the mitochondria. HMR_4451 (EC 2.7.1.73), no gene assigned.
- GTP + H2O => GMP + H+ + PPi in the cytosol. HMR_4168 (EC 3.6.1.19, 3.6.1.8), encoded by ITPA. PMID 11278832, 4310599.
- GDP + H+ + PEP => GTP + pyruvate in the cytosol. HMR_4171 (EC 2.7.1.40), encoded by PKM. PMID 1009117, 7154942.
- H2O + ITP => H+ + IDP + Pi in the extracellular. HMR_4290 (EC 3.6.1.5), encoded by ENTPD1 or ENTPD3. PMID 15652174, 16752921, 17095758.
- glucose + ITP => glucose-6-phosphate + H+ + IDP in the cytosol. HMR_4486 (EC 2.7.1.1), encoded by HKDC1 or HK1 or HK2. PMID 16906315, 7061426, 7150652, 8717435.
- ADP + ITP <=> ATP + IDP in the cytosol. HMR_4291 (EC 2.7.4.6), encoded by NME1-NME2 or NME3 or NME4 or NME5 or NME7 or NME6 or NME1 or NME2. PMID 11768308.
- fructose + ITP => fructose-6-phosphate + H+ + IDP in the cytosol. HMR_4488 (EC 2.7.1.1), encoded by HKDC1 or HK1 or HK2. PMID 16906315, 7061426, 7150652, 8717435.
- ITP + mannose => H+ + IDP + mannose-6-phosphate in the cytosol. HMR_4492 (EC 2.7.1.1), encoded by HKDC1 or HK1 or HK2. PMID 16906315, 7061426, 7150652, 8717435.
- glucosamine + ITP => glucosamine-6-phosphate + H+ + IDP in the cytosol. HMR_4495 (EC 2.7.1.1), encoded by HKDC1 or HK1 or HK2. PMID 16906315, 7061426, 7150652, 8717435.
- ATP + thioredoxin => dATP + H2O + oxidized thioredoxin in the cytosol. HMR_4611 (EC 1.17.4.1), encoded by (TXN2 or TXN) and RRM2B and RRM1 and RRM2. PMID 6121703, 8074691.
- dATP + glucose => dADP + glucose-6-phosphate + H+ in the cytosol. HMR_4487 (EC 2.7.1.1), encoded by HKDC1 or HK1 or HK2. PMID 16906315, 7061426, 7150652, 8717435.
- dADP + H+ + PEP => dATP + pyruvate in the cytosol. HMR_4421 (EC 2.7.1.40), encoded by PKM. PMID 1009117, 7154942.
- dATP + fructose => dADP + fructose-6-phosphate + H+ in the cytosol. HMR_4489 (EC 2.7.1.1), encoded by HKDC1 or HK1 or HK2. PMID 16906315, 7061426, 7150652, 8717435.
- ADP + dADP <=> ATP + dAMP in the cytosol. HMR_4480 (EC 2.7.4.11, 2.7.4.3), encoded by AK2 or ACADVL or AK6 or ACOX3 or AK1 or ACADM or AK7 or AK3 or ACAD8 or AK5 or AK9 or AK4 or ACAD9. PMID 11768308.
- dAMP + H2O => deoxyadenosine + Pi in the cytosol. HMR_4632 (EC 3.1.3.5), encoded by NT5C2 or NT5C3A or NT5C or NT5E or NT5C3B or RBAK or NT5M. PMID 11690631, 17405878, 6284244, 7999131.
- ADP + dATP <=> ATP + dADP in the cytosol. HMR_4044 (EC 2.7.4.6), encoded by NME1-NME2 or NME3 or NME4 or NME5 or NME7 or NME6 or NME1 or NME2. PMID 11768308.
- dATP + mannose => dADP + H+ + mannose-6-phosphate in the cytosol. HMR_4493 (EC 2.7.1.1), encoded by HKDC1 or HK1 or HK2. PMID 16906315, 7061426, 7150652, 8717435.
- dATP + glucosamine => dADP + glucosamine-6-phosphate + H+ in the cytosol. HMR_4496 (EC 2.7.1.1), encoded by HKDC1 or HK1 or HK2. PMID 16906315, 7061426, 7150652, 8717435.
- ADP + thioredoxin => dADP + H2O + oxidized thioredoxin in the cytosol. HMR_4612 (EC 1.17.4.1), encoded by (TXN2 or TXN) and RRM2B and RRM1 and RRM2. PMID 6121703, 8074691.
- GTP + thioredoxin => dGTP + H2O + oxidized thioredoxin in the cytosol. HMR_4614 (EC 1.17.4.1), encoded by (TXN2 or TXN) and RRM2B and RRM1 and RRM2. PMID 6121703, 8074691.
- ADP + dGTP <=> ATP + dGDP in the cytosol. HMR_4570 (EC 2.7.4.6), encoded by NME1-NME2 or NME3 or NME4 or NME5 or NME7 or NME6 or NME1 or NME2. PMID 11768308, 2546816, 2832402.
- dGDP + H+ + PEP => dGTP + pyruvate in the cytosol. HMR_4573 (EC 2.7.1.40), encoded by PKM. PMID 1009117, 7154942.
- GDP + thioredoxin => dGDP + H2O + oxidized thioredoxin in the cytosol. HMR_4615 (EC 1.17.4.1), encoded by (TXN2 or TXN) and RRM2B and RRM1 and RRM2. PMID 6121703, 8074691.
- CTP + thioredoxin => dCTP + H2O + oxidized thioredoxin in the cytosol. HMR_4617 (EC 1.17.4.1), encoded by (TXN2 or TXN) and RRM2B and RRM1 and RRM2. PMID 6121703, 8074691.
- thioredoxin + UTP => dUTP + H2O + oxidized thioredoxin in the cytosol. HMR_4618 (EC 1.17.4.1), encoded by (TXN2 or TXN) and RRM2B and RRM1 and RRM2. PMID 6121703, 8074691.
- CDP + thioredoxin => dCDP + H2O + oxidized thioredoxin in the cytosol. HMR_4619 (EC 1.17.4.1), encoded by (TXN2 or TXN) and RRM2B and RRM1 and RRM2. PMID 6121703, 8074691.
- thioredoxin + UDP => dUDP + H2O + oxidized thioredoxin in the cytosol. HMR_4621 (EC 1.17.4.1), encoded by (TXN2 or TXN) and RRM2B and RRM1 and RRM2. PMID 6121703, 8074691.
- 5-phosphoribosyl-4-carboxy-5-aminoimidazole + H+ <=> AIR + CO2 in the cytosol. HMR_4804 (EC 4.1.1.21), encoded by PAICS. PMID 4772278.
- ATP + glutamine + H2O + N-formyl-GAR => 5-phosphoribosylformylglycinamidine + ADP + glutamate + H+ + Pi in the cytosol. HMR_4808 (EC 6.3.5.3), encoded by PFAS. PMID 6722784.
- 5-phosphoribosylformylglycinamidine + ATP => ADP + AIR + 2 H+ + Pi in the cytosol. HMR_4802 (EC 6.3.3.1), encoded by GART. PMID 4084560.
- 5-phosphoribosyl-4-carboxy-5-aminoimidazole + aspartate + ATP => ADP + H+ + Pi + SAICAR in the cytosol. HMR_4810 (EC 6.3.2.6), encoded by PAICS. PMID 17224163.
- AICAR + fumarate <=> SAICAR in the cytosol. HMR_4812 (EC 4.3.2.2), encoded by TNRC6B or ADSL. PMID 1872474.
- 10-formyl-THF + AICAR <=> FAICAR + THF in the cytosol. HMR_4814 (EC 2.1.2.3), encoded by ATIC. PMID 11381136.
- GTP + uridine => GDP + H+ + UMP in the cytosol. HMR_5301 (EC 2.7.1.48), encoded by UCK1 or UCK2 or UCKL1.
- H2O2 + urate <=> alloxan + 2 H+ + urea in the cytosol. HMR_6602 (EC 1.11.1.7), encoded by PRDX6 or PXDN. PMID 10600166.
- H2O2 + urate <=> alloxan + 2 H+ + urea in the extracellular. HMR_6603 (EC 1.11.1.7), encoded by PRDX6 or PXDN. PMID 10600166.
- ADP-ribose + H2O => AMP + 2 H+ + ribose-5-phosphate in the cytosol. HMR_7144 (EC 3.6.1.13, 3.6.1.53), encoded by TRPM2 or NUDT5 or ADPRM or NUDT9.
- ADP + GTP <=> ATP + GDP in the cytosol. HMR_4016 (EC 2.7.4.6), encoded by NME1-NME2 or NME3 or NME4 or NME5 or NME7 or NME6 or NME1 or NME2. PMID 11768308.
- ADP + GTP <=> ATP + GDP in the mitochondria. HMR_4018 (EC 2.7.4.6), encoded by NME1-NME2 or NME3 or NME4 or NME5 or NME7 or NME6 or NME1 or NME2. PMID 11768308.
- ADP + dATP => ATP + dADP in the mitochondria. HMR_4420 (EC 2.7.4.6), encoded by NME1-NME2 or NME3 or NME4 or NME5 or NME7 or NME6 or NME1 or NME2. PMID 11768308.
- ADP + dGTP => ATP + dGDP in the mitochondria. HMR_4572 (EC 2.7.4.6), encoded by NME1-NME2 or NME3 or NME4 or NME5 or NME7 or NME6 or NME1 or NME2. PMID 11768308, 2546816, 2832402.

Genes: ENTPD1, ENTPD3, CANT1, ENTPD5, ENTPD4, ENTPD6, ADCY7, ADCY3, NPR2, ADCY9, ADCY6, AK2, AK6, AK1, AK7, AK3, AK5, AK9, AK4, TAF9, NT5C2, NT5C3A, NT5C, NT5E, NT5C3B, RBAK, NT5M, ADK, DCK, PDE4A, PDE8A, ENSG00000112541, IL18BP, PDE5A, PDE1C, PDE6D, PDE6G, PDE2A, PDE7A, GUK1, ATIC, IMPDH1, IMPDH2, ADSS2, ADSS1, GMPS, AMPD2, AMPD3, APRT, ITPA, PKM, PPAT, TNRC6B, ADSL, HPRT1, GMPR2, GMPR, ACADVL, ACOX3, ACADM, ACAD8, ACAD9, ADA, HKDC1, HK1, HK2, PNP, DGUOK, TYMP, TXN2, TXN, RRM2B, RRM1, RRM2, GART, PAICS, PFAS, UCK1, UCK2, UCKL1, PRDX6, PXDN, TRPM2, NUDT5, ADPRM, NUDT9, NME1-NME2, NME3, NME4, NME5, NME7, NME6, NME1, NME2